A KEGG organism pathway
Organism: Granulosicoccus antarcticus (Prokaryotes > Bacteria > other Gammaproteobacteria > Granulosicoccus) (part 3 of 10)
Projected from a reference pathway through KEGG orthologs, so not all of it need apply to this organism.

Reaction sequence 16
Step 7: 5-O-(1-Carboxyvinyl)-3-phosphoshikimate <=> Chorismate. 5-O-(1-Carboxyvinyl)-3-phosphoshikimate <=> Chorismate + Orthophosphate (R01714, EC 4.2.3.5). Catalysed by chorismate synthase: aroC (IMCC3135_26525).

Reaction sequence 17 (genes listed for only part of it)
Step 1: Oxaloacetate <=> Phosphoenolpyruvate. ATP + Oxaloacetate <=> ADP + Phosphoenolpyruvate + CO2 (R00341, EC 4.1.1.49). Catalysed by phosphoenolpyruvate carboxykinase (ATP): pckA (IMCC3135_27500).
Step 2: Phosphoenolpyruvate <=> 2-Phospho-D-glycerate. 2-Phospho-D-glycerate <=> Phosphoenolpyruvate + H2O (R00658, EC 4.2.1.11). Catalysed by enolase 1/2/3: eno_1 (IMCC3135_16665), eno_3 (IMCC3135_23800).
Step 3: 2-Phospho-D-glycerate <=> 3-Phospho-D-glycerate (R01518, EC 5.4.2.12). Catalysed by 2,3-bisphosphoglycerate-independent phosphoglycerate mutase: gpmI (IMCC3135_32110).
Step 4: 3-Phospho-D-glycerate <=> 3-Phospho-D-glyceroyl phosphate. ATP + 3-Phospho-D-glycerate <=> ADP + 3-Phospho-D-glyceroyl phosphate (R01512, EC 2.7.2.3). Catalysed by phosphoglycerate kinase: pgk (IMCC3135_07475).
Step 5: 3-Phospho-D-glyceroyl phosphate <=> D-Glyceraldehyde 3-phosphate. Reaction R01061 or R01063. No gene is listed for this step.
Step 6: D-Glyceraldehyde 3-phosphate <=> Glycerone phosphate (R01015, EC 5.3.1.1). Catalysed by triosephosphate isomerase (TIM): tpiA (IMCC3135_11050).
Step 7: Glycerone phosphate + D-Glyceraldehyde 3-phosphate <=> D-Fructose 1,6-bisphosphate. D-Fructose 1,6-bisphosphate <=> Glycerone phosphate + D-Glyceraldehyde 3-phosphate (R01068, EC 4.1.2.13). Catalysed by fructose-bisphosphate aldolase, class I: IMCC3135_10800; fructose-bisphosphate aldolase, class II: fba_1 (IMCC3135_21430), fba_2 (IMCC3135_33865); fructose-bisphosphate aldolase, class I: fbaB (IMCC3135_07480).
Step 8: D-Fructose 1,6-bisphosphate <=> D-Fructose 6-phosphate. D-Fructose 1,6-bisphosphate + H2O <=> D-Fructose 6-phosphate + Orthophosphate (R00762, EC 3.1.3.11). Catalysed by fructose-1,6-bisphosphatase I: fbp (IMCC3135_10320).

Reaction sequence 18
Step 1: D-Fructose 6-phosphate <=> D-Glucosamine 6-phosphate. L-Glutamine + D-Fructose 6-phosphate <=> L-Glutamate + D-Glucosamine 6-phosphate (R00768, EC 2.6.1.16). Catalysed by glutamine---fructose-6-phosphate transaminase (isomerizing): glmS_2 (IMCC3135_18210), glmS_3 (IMCC3135_26820), glmS_4 (IMCC3135_33465).
Step 2: D-Glucosamine 6-phosphate <=> alpha-D-Glucosamine 1-phosphate. alpha-D-Glucosamine 1-phosphate <=> D-Glucosamine 6-phosphate (R02060, EC 5.4.2.10). Catalysed by phosphoglucosamine mutase: glmM_2 (IMCC3135_11045).
Step 3: alpha-D-Glucosamine 1-phosphate <=> N-Acetyl-alpha-D-glucosamine 1-phosphate. Acetyl-CoA + alpha-D-Glucosamine 1-phosphate <=> CoA + N-Acetyl-alpha-D-glucosamine 1-phosphate (R05332, EC 2.3.1.157). Catalysed by bifunctional UDP-N-acetylglucosamine pyrophosphorylase / glucosamine-1-phosphate N-acetyltransferase: glmU (IMCC3135_33470).
Step 4: N-Acetyl-alpha-D-glucosamine 1-phosphate <=> UDP-N-acetyl-alpha-D-glucosamine. UTP + N-Acetyl-alpha-D-glucosamine 1-phosphate <=> Diphosphate + UDP-N-acetyl-alpha-D-glucosamine (R00416, EC 2.7.7.23). Catalysed by bifunctional UDP-N-acetylglucosamine pyrophosphorylase / glucosamine-1-phosphate N-acetyltransferase: glmU.
Step 5: UDP-N-acetyl-alpha-D-glucosamine <=> UDP-N-acetyl-3-(1-carboxyvinyl)-D-glucosamine. Phosphoenolpyruvate + UDP-N-acetyl-alpha-D-glucosamine <=> UDP-N-acetyl-3-(1-carboxyvinyl)-D-glucosamine + Orthophosphate (R00660, EC 2.5.1.7). Catalysed by UDP-N-acetylglucosamine 1-carboxyvinyltransferase: murA (IMCC3135_29305).
Step 6: UDP-N-acetyl-3-(1-carboxyvinyl)-D-glucosamine <=> UDP-N-acetylmuramate. UDP-N-acetylmuramate + NAD+ <=> UDP-N-acetyl-3-(1-carboxyvinyl)-D-glucosamine + NADH + H+ (R03191, EC 1.3.1.98). Catalysed by UDP-N-acetylmuramate dehydrogenase: murB (IMCC3135_22295). Alternatively: UDP-N-acetylmuramate + NADP+ <=> UDP-N-acetyl-3-(1-carboxyvinyl)-D-glucosamine + NADPH + H+ (R03192, EC 1.3.1.98). Catalysed by UDP-N-acetylmuramate dehydrogenase: murB.

Reaction sequence 19
Step 1: Chorismate <=> Anthranilate. Chorismate + Ammonia <=> Anthranilate + Pyruvate + H2O (R00985, EC 4.1.3.27). Catalysed by anthranilate synthase component I: trpE (IMCC3135_07925); anthranilate synthase component II: trpG (IMCC3135_07930). Alternatively: Chorismate + L-Glutamine <=> Anthranilate + Pyruvate + L-Glutamate (R00986, EC 4.1.3.27). Catalysed by anthranilate synthase component I: trpE; anthranilate synthase component II: trpG.
Step 2: Anthranilate <=> N-(5-Phospho-D-ribosyl)anthranilate. N-(5-Phospho-D-ribosyl)anthranilate + Diphosphate <=> Anthranilate + 5-Phospho-alpha-D-ribose 1-diphosphate (R01073, EC 2.4.2.18). Catalysed by anthranilate phosphoribosyltransferase: trpD_2 (IMCC3135_07935).
Step 3: N-(5-Phospho-D-ribosyl)anthranilate <=> 1-(2-Carboxyphenylamino)-1-deoxy-D-ribulose 5-phosphate (R03509, EC 5.3.1.24). Catalysed by phosphoribosylanthranilate isomerase: trpF (IMCC3135_26395).
Step 4: 1-(2-Carboxyphenylamino)-1-deoxy-D-ribulose 5-phosphate <=> Indoleglycerol phosphate. 1-(2-Carboxyphenylamino)-1-deoxy-D-ribulose 5-phosphate <=> Indoleglycerol phosphate + CO2 + H2O (R03508, EC 4.1.1.48). Catalysed by indole-3-glycerol phosphate synthase: trpC (IMCC3135_07940).
Step 5: Indoleglycerol phosphate <=> L-Tryptophan. L-Serine + Indoleglycerol phosphate <=> L-Tryptophan + D-Glyceraldehyde 3-phosphate + H2O (R02722, EC 4.2.1.20). Catalysed by tryptophan synthase alpha chain: trpA (IMCC3135_26385); tryptophan synthase beta chain: trpB (IMCC3135_26390).

Reaction sequence 20
Step 1: L-Glutamate <=> N-Acetyl-L-glutamate. Acetyl-CoA + L-Glutamate <=> CoA + N-Acetyl-L-glutamate (R00259, EC 2.3.1.1). Catalysed by glutamate N-acetyltransferase / amino-acid N-acetyltransferase: argJ (IMCC3135_29130); amino-acid N-acetyltransferase: argA (IMCC3135_11610).
Step 2: N-Acetyl-L-glutamate <=> N-Acetyl-L-glutamate 5-phosphate. ATP + N-Acetyl-L-glutamate <=> ADP + N-Acetyl-L-glutamate 5-phosphate (R02649, EC 2.7.2.8). Catalysed by acetylglutamate kinase: argB (IMCC3135_32950).
Step 3: N-Acetyl-L-glutamate 5-phosphate <=> N-Acetyl-L-glutamate 5-semialdehyde. N-Acetyl-L-glutamate 5-semialdehyde + Orthophosphate + NADP+ <=> N-Acetyl-L-glutamate 5-phosphate + NADPH + H+ (R03443, EC 1.2.1.38). Catalysed by N-acetyl-gamma-glutamyl-phosphate reductase: argC (IMCC3135_06120).
Step 4: N-Acetyl-L-glutamate 5-semialdehyde <=> N-Acetylornithine. N-Acetylornithine + 2-Oxoglutarate <=> N-Acetyl-L-glutamate 5-semialdehyde + L-Glutamate (R02283, EC 2.6.1.11). Catalysed by acetylornithine/N-succinyldiaminopimelate aminotransferase: argD.
Step 5: N-Acetylornithine <=> L-Ornithine. N-Acetylornithine + H2O <=> Acetate + L-Ornithine (R00669, EC 3.5.1.16). Catalysed by acetylornithine deacetylase: ylmB (IMCC3135_14940), argE_2 (IMCC3135_19200). Alternatively: N-Acetylornithine + L-Glutamate <=> L-Ornithine + N-Acetyl-L-glutamate (R02282, EC 2.3.1.35). Catalysed by glutamate N-acetyltransferase / amino-acid N-acetyltransferase: argJ.

Reaction sequence 21
Step 1: Uracil <=> 5,6-Dihydrouracil. 5,6-Dihydrouracil + NAD+ <=> Uracil + NADH + H+ (R00977, EC 1.3.1.1). Catalysed by dihydropyrimidine dehydrogenase (NAD+) subunit PreT: preT (IMCC3135_08095); dihydropyrimidine dehydrogenase (NAD+) subunit PreA: preA (IMCC3135_08100).
Step 2: 5,6-Dihydrouracil <=> 3-Ureidopropionate. 5,6-Dihydrouracil + H2O <=> 3-Ureidopropionate (R02269, EC 3.5.2.2). Catalysed by dihydropyrimidinase: dht (IMCC3135_08125).
Step 3: 3-Ureidopropionate <=> beta-Alanine. 3-Ureidopropionate + H2O <=> beta-Alanine + CO2 + Ammonia (R00905, EC 3.5.1.6). Catalysed by beta-ureidopropionase / N-carbamoyl-L-amino-acid hydrolase: amaB (IMCC3135_08120).
Step 4: New starting compound: Thymine <=> (R)-5,6-Dihydrothymine. (R)-5,6-Dihydrothymine + NAD+ <=> Thymine + NADH + H+ (R11026, EC 1.3.1.1). Catalysed by dihydropyrimidine dehydrogenase (NAD+) subunit PreT: preT; dihydropyrimidine dehydrogenase (NAD+) subunit PreA: preA.
Step 5: (R)-5,6-Dihydrothymine <=> (R)-3-Ureidoisobutyrate. (R)-5,6-Dihydrothymine + H2O <=> (R)-3-Ureidoisobutyrate (R03055, EC 3.5.2.2). Catalysed by dihydropyrimidinase: dht.
Step 6: (R)-3-Ureidoisobutyrate <=> (R)-3-Amino-2-methylpropanoate. (R)-3-Ureidoisobutyrate + H2O <=> (R)-3-Amino-2-methylpropanoate + CO2 + Ammonia (R04666, EC 3.5.1.6). Catalysed by beta-ureidopropionase / N-carbamoyl-L-amino-acid hydrolase: amaB.

Reaction sequence 22
Step 1: UDP <=> dUDP. Reaction R02018 (nrdZ, nrdE2, nrdF2), as in step 7 of reaction sequence 13.
Step 2: dUDP <=> dUTP. Reaction R02331 (ndk), as in step 8 of reaction sequence 13.
Step 3: dUTP <=> dUMP. dUTP + H2O <=> dUMP + Diphosphate (R02100, EC 3.6.1.23). Catalysed by dUTP diphosphatase: dut (IMCC3135_32940).
Step 4: dUMP <=> dTMP. dUMP + 5,10-Methylenetetrahydrofolate <=> Dihydrofolate + dTMP (R02101, EC 2.1.1.45). Catalysed by thymidylate synthase: thyA_1 (IMCC3135_10345).
Step 5: dTMP <=> dTDP. ATP + dTMP <=> ADP + dTDP (R02094, EC 2.7.4.9). Catalysed by dTMP kinase: tmk_1 (IMCC3135_23990), tmk_2 (IMCC3135_28605).
Step 6: dTDP <=> dTTP. ATP + dTDP <=> ADP + dTTP (R02093, EC 2.7.4.6). Catalysed by nucleoside-diphosphate kinase: ndk.

Reaction sequence 23 (genes listed for only part of it)
Step 1: AMP <=> IMP. Reaction R00181. No gene is listed for this step.
Step 2: IMP <=> Inosine. IMP + H2O <=> Inosine + Orthophosphate (R01126, EC 3.1.3.5). Catalysed by 5'-nucleotidase: nagD (IMCC3135_17330); 5'/3'-nucleotidase: surE (IMCC3135_25410); 5'-nucleotidase / UDP-sugar diphosphatase: yfkN_2 (IMCC3135_21380).
Step 3: From the substrate of step 1: AMP <=> Adenosine. AMP + H2O <=> Adenosine + Orthophosphate (R00183, EC 3.1.3.5). Catalysed by 5'-nucleotidase: nagD; 5'/3'-nucleotidase: surE; 5'-nucleotidase / UDP-sugar diphosphatase: yfkN_2.
Step 4: Adenosine <=> Inosine. Adenosine + H2O <=> Inosine + Ammonia (R01560, EC 3.5.4.4). Catalysed by purine-nucleoside/S-methyl-5'-thioadenosine phosphorylase / adenosine deaminase: yfiH (IMCC3135_29045).
Step 5: Inosine <=> Hypoxanthine. Inosine + Orthophosphate <=> Hypoxanthine + alpha-D-Ribose 1-phosphate (R01863, EC 2.4.2.1). Catalysed by purine-nucleoside/S-methyl-5'-thioadenosine phosphorylase / adenosine deaminase: yfiH.
Step 6: Hypoxanthine <=> Xanthine. Hypoxanthine + NAD+ + H2O <=> Xanthine + NADH + H+ (R01768, EC 1.17.1.4). Catalysed by xanthine dehydrogenase YagR molybdenum-binding subunit: xdhA_2 (IMCC3135_31640); xanthine dehydrogenase YagS FAD-binding subunit: hcrB (IMCC3135_31635); xanthine dehydrogenase small subunit: kdhB (IMCC3135_04970); xanthine dehydrogenase large subunit: pucD (IMCC3135_04965); xanthine dehydrogenase YagT iron-sulfur-binding subunit: yagT (IMCC3135_31630).
Step 7: Xanthine <=> Urate. Xanthine + NAD+ + H2O <=> Urate + NADH + H+ (R02103, EC 1.17.1.4). Catalysed by xanthine dehydrogenase YagR molybdenum-binding subunit: xdhA_2; xanthine dehydrogenase YagS FAD-binding subunit: hcrB; xanthine dehydrogenase small subunit: kdhB; xanthine dehydrogenase large subunit: pucD; xanthine dehydrogenase YagT iron-sulfur-binding subunit: yagT.

Reaction sequence 24
Step 1: IMP <=> Xanthosine 5'-phosphate. IMP + NAD+ + H2O <=> Xanthosine 5'-phosphate + NADH + H+ (R01130, EC 1.1.1.205). Catalysed by IMP dehydrogenase: guaB_2 (IMCC3135_26215).
Step 2: Xanthosine 5'-phosphate <=> GMP. ATP + Xanthosine 5'-phosphate + Ammonia <=> AMP + Diphosphate + GMP (R01230, EC 6.3.5.2). Catalysed by GMP synthase (glutamine-hydrolysing): guaA_3 (IMCC3135_26210), carA_3 (IMCC3135_26970). Alternatively: ATP + Xanthosine 5'-phosphate + L-Glutamine + H2O <=> AMP + Diphosphate + GMP + L-Glutamate (R01231, EC 6.3.5.2). Catalysed by GMP synthase (glutamine-hydrolysing): guaA_3, carA_3.
Step 3: GMP <=> GDP. ATP + GMP <=> ADP + GDP (R00332, EC 2.7.4.8). Catalysed by guanylate kinase: gmk (IMCC3135_33125).
Step 4: GDP <=> GTP. ATP + GDP <=> ADP + GTP (R00330, EC 2.7.4.6). Catalysed by nucleoside-diphosphate kinase: ndk.

Reaction sequence 25
Step 1: UMP <=> UDP. ATP + UMP <=> ADP + UDP (R00158, EC 2.7.4.22). Catalysed by uridylate kinase: pyrH (IMCC3135_25520).
Step 2: UDP <=> UTP. ATP + UDP <=> ADP + UTP (R00156, EC 2.7.4.6). Catalysed by nucleoside-diphosphate kinase: ndk.
Step 3: UTP <=> CTP. ATP + UTP + Ammonia <=> ADP + Orthophosphate + CTP (R00571, EC 6.3.4.2). Catalysed by CTP synthase: pyrG (IMCC3135_23810). Alternatively: ATP + UTP + L-Glutamine + H2O <=> ADP + Orthophosphate + CTP + L-Glutamate (R00573, EC 6.3.4.2). Catalysed by CTP synthase: pyrG.
Step 4: CTP <=> CDP. ATP + CDP <=> ADP + CTP (R00570, EC 2.7.4.6). Catalysed by nucleoside-diphosphate kinase: ndk.

Reaction sequence 26
Step 1: D-Glucuronate <=> D-Fructuronate (R01482, EC 5.3.1.12). Catalysed by glucuronate isomerase: uxaC (IMCC3135_01600).
Step 2: D-Fructuronate <=> D-Mannonate. D-Mannonate + NAD+ <=> D-Fructuronate + NADH + H+ (R02454, EC 1.1.1.57). Catalysed by fructuronate reductase: por (IMCC3135_08855).
Step 3: D-Mannonate <=> 2-Dehydro-3-deoxy-D-gluconate. D-Mannonate <=> 2-Dehydro-3-deoxy-D-gluconate + H2O (R05606, EC 4.2.1.8). Catalysed by mannonate dehydratase: uxuA (IMCC3135_26670); mannonate dehydratase: rspA (IMCC3135_05530).
Step 4: 2-Dehydro-3-deoxy-D-gluconate <=> 2-Dehydro-3-deoxy-6-phospho-D-gluconate. ATP + 2-Dehydro-3-deoxy-D-gluconate <=> ADP + 2-Dehydro-3-deoxy-6-phospho-D-gluconate (R01541, EC 2.7.1.45). Catalysed by 2-dehydro-3-deoxygluconokinase: kdgK_1 (IMCC3135_06030).
Step 5: 2-Dehydro-3-deoxy-6-phospho-D-gluconate <=> Pyruvate + D-Glyceraldehyde 3-phosphate. 2-Dehydro-3-deoxy-6-phospho-D-gluconate <=> D-Glyceraldehyde 3-phosphate + Pyruvate (R05605, EC 4.1.2.14). Catalysed by 2-dehydro-3-deoxyphosphogluconate aldolase / (4S)-4-hydroxy-2-oxoglutarate aldolase: eda (IMCC3135_14345).

Reaction sequence 27
Step 1: Pantothenate <=> D-4'-Phosphopantothenate. ATP + Pantothenate <=> ADP + D-4'-Phosphopantothenate (R03018, EC 2.7.1.33). Catalysed by type I pantothenate kinase: coaA_1 (IMCC3135_02665); type III pantothenate kinase: coaX (IMCC3135_32045).
Step 2: D-4'-Phosphopantothenate <=> (R)-4'-Phosphopantothenoyl-L-cysteine. CTP + D-4'-Phosphopantothenate + L-Cysteine <=> CMP + Diphosphate + (R)-4'-Phosphopantothenoyl-L-cysteine (R04231, EC 6.3.2.5). Catalysed by phosphopantothenoylcysteine decarboxylase / phosphopantothenate---cysteine ligase: coaBC (IMCC3135_32935).
Step 3: (R)-4'-Phosphopantothenoyl-L-cysteine <=> Pantetheine 4'-phosphate. (R)-4'-Phosphopantothenoyl-L-cysteine <=> Pantetheine 4'-phosphate + CO2 (R03269, EC 4.1.1.36). Catalysed by phosphopantothenoylcysteine decarboxylase / phosphopantothenate---cysteine ligase: coaBC.
Step 4: Pantetheine 4'-phosphate <=> Dephospho-CoA. ATP + Pantetheine 4'-phosphate <=> Diphosphate + Dephospho-CoA (R03035, EC 2.7.7.3). Catalysed by pantetheine-phosphate adenylyltransferase: coaD (IMCC3135_05270).
Step 5: Dephospho-CoA <=> CoA. ATP + Dephospho-CoA <=> ADP + CoA (R00130, EC 2.7.1.24). Catalysed by dephospho-CoA kinase: coaE (IMCC3135_29120).

Reaction sequence 28
Step 1: GTP <=> (8S)-3',8-Cyclo-7,8-dihydroguanosine 5'-triphosphate. GTP + S-Adenosyl-L-methionine + Reduced acceptor <=> (8S)-3',8-Cyclo-7,8-dihydroguanosine 5'-triphosphate + 5'-Deoxyadenosine + L-Methionine + Acceptor (R09394, EC 4.1.99.22). Catalysed by GTP 3',8-cyclase: moaA (IMCC3135_00295).
Step 2: (8S)-3',8-Cyclo-7,8-dihydroguanosine 5'-triphosphate <=> Precursor Z. (8S)-3',8-Cyclo-7,8-dihydroguanosine 5'-triphosphate + H2O <=> Precursor Z + Diphosphate (R11372, EC 4.6.1.17). Catalysed by cyclic pyranopterin monophosphate synthase: moaC (IMCC3135_02340).
Step 3: Precursor Z <=> Molybdopterin. Precursor Z + 2 Thiocarboxy-[sulfur-carrier protein] <=> Molybdopterin + 2 Sulfur-carrier protein (R09395, EC 2.8.1.12). Catalysed by molybdopterin synthase catalytic subunit: moaE (IMCC3135_02330).
Step 4: Molybdopterin <=> Adenylated molybdopterin. ATP + Molybdopterin <=> Diphosphate + Adenylated molybdopterin (R09726, EC 2.7.7.75). Catalysed by molybdopterin adenylyltransferase: moaB (IMCC3135_22215).
Step 5: Adenylated molybdopterin <=> Molybdoenzyme molybdenum cofactor. Adenylated molybdopterin + Molybdate <=> Molybdoenzyme molybdenum cofactor + AMP + H2O (R09735, EC 2.10.1.1). Catalysed by molybdopterin molybdotransferase: moeA_1 (IMCC3135_24840), moeA_2 (IMCC3135_24915).

Reaction sequence 29
Step 1: IMP <=> N6-(1,2-Dicarboxyethyl)-AMP. GTP + IMP + L-Aspartate <=> GDP + Orthophosphate + N6-(1,2-Dicarboxyethyl)-AMP (R01135, EC 6.3.4.4). Catalysed by adenylosuccinate synthase: purA (IMCC3135_25050).
Step 2: N6-(1,2-Dicarboxyethyl)-AMP <=> AMP. N6-(1,2-Dicarboxyethyl)-AMP <=> Fumarate + AMP (R01083, EC 4.3.2.2). Catalysed by adenylosuccinate lyase: purB.
Step 3: AMP <=> ADP. ATP + AMP <=> 2 ADP (R00127, EC 2.7.4.3). Catalysed by adenylate kinase: adk (IMCC3135_29605).
Step 4: ADP <=> ATP. ATP + NDP <=> ADP + Nucleoside triphosphate (R00331, EC 2.7.4.6). Catalysed by nucleoside-diphosphate kinase: ndk.

Reaction sequence 30
Step 1: Tetrahydrofolate <=> 5,10-Methylenetetrahydrofolate. 5,10-Methylenetetrahydrofolate + Glycine + H2O <=> Tetrahydrofolate + L-Serine (R00945, EC 2.1.2.1). Catalysed by glycine hydroxymethyltransferase: glyA2_1 (IMCC3135_12095), glyA2_2 (IMCC3135_23260).
Step 2: 5,10-Methylenetetrahydrofolate <=> 5,10-Methenyltetrahydrofolate. 5,10-Methylenetetrahydrofolate + NADP+ <=> 5,10-Methenyltetrahydrofolate + NADPH (R01220, EC 1.5.1.5). Catalysed by methylenetetrahydrofolate dehydrogenase (NADP+) / methenyltetrahydrofolate cyclohydrolase: folD (IMCC3135_11945).
Step 3: 5,10-Methenyltetrahydrofolate <=> 10-Formyltetrahydrofolate. 5,10-Methenyltetrahydrofolate + H2O <=> 10-Formyltetrahydrofolate + H+ (R01655, EC 3.5.4.9). Catalysed by methylenetetrahydrofolate dehydrogenase (NADP+) / methenyltetrahydrofolate cyclohydrolase: folD.
Step 4: 10-Formyltetrahydrofolate <=> Tetrahydrofolate. Tetrahydrofolate + Formate + ATP <=> ADP + Orthophosphate + 10-Formyltetrahydrofolate (R00943, EC 6.3.4.3). Catalysed by formate--tetrahydrofolate ligase: fhs (IMCC3135_03600).

Reaction sequence 31
Step 1: Sulfate <=> Adenylyl sulfate. ATP + Sulfate <=> Diphosphate + Adenylyl sulfate (R00529, EC 2.7.7.4). Catalysed by bifunctional enzyme CysN/CysC: cysNC (IMCC3135_10255); sulfate adenylyltransferase subunit 2: cysD (IMCC3135_10260).
Step 2: Adenylyl sulfate <=> 3'-Phosphoadenylyl sulfate. ATP + Adenylyl sulfate <=> ADP + 3'-Phosphoadenylyl sulfate (R00509, EC 2.7.1.25). Catalysed by bifunctional enzyme CysN/CysC: cysNC.
Step 3: 3'-Phosphoadenylyl sulfate <=> Sulfite. Thioredoxin + 3'-Phosphoadenylyl sulfate <=> Thioredoxin disulfide + Sulfite + Adenosine 3',5'-bisphosphate (R02021, EC 1.8.4.8). Catalysed by phosphoadenosine phosphosulfate reductase: cysH (IMCC3135_20220).
Step 4: Sulfite <=> Hydrogen sulfide. Hydrogen sulfide + 3 NADP+ + 3 H2O <=> Sulfite + 3 NADPH + 3 H+ (R00858, EC 1.8.1.2). Catalysed by sulfite reductase (NADPH) flavoprotein alpha-component: cysJ (IMCC3135_28920).

Reaction sequence 32 (genes listed for only part of it)
Step 1: D-Galactonate <=> 2-Dehydro-3-deoxy-D-galactonate. D-Galactonate <=> 2-Dehydro-3-deoxy-D-galactonate + H2O (R03033, EC 4.2.1.6). Catalysed by galactonate dehydratase: dgoD_2 (IMCC3135_18065), dgoD_3 (IMCC3135_18545), dgoD_4 (IMCC3135_19935).
Step 2: 2-Dehydro-3-deoxy-D-galactonate <=> 2-Dehydro-3-deoxy-6-phospho-D-galactonate. ATP + 2-Dehydro-3-deoxy-D-galactonate <=> ADP + 2-Dehydro-3-deoxy-6-phospho-D-galactonate (R03387, EC 2.7.1.58). Catalysed by 2-dehydro-3-deoxygalactonokinase: dgoK1_1 (IMCC3135_21225), dgoK1_2 (IMCC3135_28775).
Step 3: 2-Dehydro-3-deoxy-6-phospho-D-galactonate <=> D-Glyceraldehyde 3-phosphate. 2-Dehydro-3-deoxy-6-phospho-D-galactonate <=> Pyruvate + D-Glyceraldehyde 3-phosphate (R01064, EC 4.1.2.21). Catalysed by 2-dehydro-3-deoxyphosphogalactonate aldolase: dgoA_1 (IMCC3135_21230), dgoA_2 (IMCC3135_28770).
Step 4: D-Glyceraldehyde 3-phosphate <=> 3-Phospho-D-glyceroyl phosphate. Reaction R01061 or R01063. No gene is listed for this step.
Step 5: 3-Phospho-D-glyceroyl phosphate <=> 3-Phospho-D-glycerate. Reaction R01512 (pgk), as in step 4 of reaction sequence 17.

Reaction sequence 33
Step 1: Glycine + Lipoylprotein <=> [Protein]-S8-aminomethyldihydrolipoyllysine + CO2 (R03425, EC 1.4.4.2). Catalysed by glycine cleavage system P protein (glycine dehydrogenase): gcvP (IMCC3135_10300).
Step 2: [Protein]-S8-aminomethyldihydrolipoyllysine + Tetrahydrofolate <=> Dihydrolipoylprotein + 5,10-Methylenetetrahydrofolate + Ammonia (R04125, EC 2.1.2.10). Catalysed by glycine cleavage system T protein (aminomethyltransferase): gcvT (IMCC3135_10290).
Step 3: Dihydrolipoylprotein <=> Lipoylprotein. Dihydrolipoylprotein + NAD+ <=> Lipoylprotein + NADH + H+ (R03815, EC 1.8.1.4). Catalysed by dihydrolipoyl dehydrogenase: lpdA_1, lpdA_2, lpd.
Step 4: From the substrate of step 2: Glycine + Tetrahydrofolate <=> Ammonia + 5,10-Methylenetetrahydrofolate. Glycine + Tetrahydrofolate + NAD+ <=> 5,10-Methylenetetrahydrofolate + Ammonia + CO2 + NADH + H+ (R01221, EC 1.4.1.27). Catalysed by glycine cleavage system P protein (glycine dehydrogenase): gcvP; dihydrolipoyl dehydrogenase: lpdA_1, lpdA_2, lpd; glycine cleavage system T protein (aminomethyltransferase): gcvT; glycine cleavage system H protein: gcvH (IMCC3135_10295).

Reaction sequence 34
Step 1: D-Galactose <=> alpha-D-Galactose (R10619, EC 5.1.3.3). Catalysed by aldose 1-epimerase: galM (IMCC3135_11665).
Step 2: alpha-D-Galactose <=> alpha-D-Galactose 1-phosphate. ATP + alpha-D-Galactose <=> ADP + alpha-D-Galactose 1-phosphate (R01092, EC 2.7.1.6). Catalysed by galactokinase: galK_1 (IMCC3135_05875), galK_2 (IMCC3135_27805).
Step 3: alpha-D-Galactose 1-phosphate + UDP-glucose <=> UDP-alpha-D-galactose + D-Glucose 1-phosphate. UDP-glucose + alpha-D-Galactose 1-phosphate <=> D-Glucose 1-phosphate + UDP-alpha-D-galactose (R00955, EC 2.7.7.12). Catalysed by UDPglucose--hexose-1-phosphate uridylyltransferase: galT (IMCC3135_27810).
Step 4: UDP-alpha-D-galactose <=> UDP-glucose. UDP-glucose <=> UDP-alpha-D-galactose (R00291, EC 5.1.3.2). Catalysed by UDP-glucose 4-epimerase: galE_1 (IMCC3135_02225), galE_2 (IMCC3135_12255), galE_3 (IMCC3135_31835).

Reaction sequence 35
Step 1: 3-Methyl-2-oxobutanoic acid + Acetyl-CoA <=> alpha-Isopropylmalate. alpha-Isopropylmalate + CoA <=> Acetyl-CoA + 3-Methyl-2-oxobutanoic acid + H2O (R01213, EC 2.3.3.13). Catalysed by 2-isopropylmalate synthase: leuA (IMCC3135_27745).
Step 2: alpha-Isopropylmalate => (2R,3S)-3-Isopropylmalate. alpha-Isopropylmalate <=> 2-Isopropylmaleate + H2O (R03968, EC 4.2.1.33). Catalysed by 3-isopropylmalate/(R)-2-methylmalate dehydratase large subunit: leuC_1 (IMCC3135_09080), leuC_2 (IMCC3135_19280), leuC_3 (IMCC3135_26430); 3-isopropylmalate/(R)-2-methylmalate dehydratase small subunit: leuD_1 (IMCC3135_09075), leuD1_1 (IMCC3135_19275), leuD1_2 (IMCC3135_26425), leuD1_3 (IMCC3135_28480). Then: (2R,3S)-3-Isopropylmalate <=> 2-Isopropylmaleate + H2O (R04001, EC 4.2.1.33). Catalysed by 3-isopropylmalate/(R)-2-methylmalate dehydratase large subunit: leuC_1, leuC_2, leuC_3; 3-isopropylmalate/(R)-2-methylmalate dehydratase small subunit: leuD_1, leuD1_1, leuD1_2, leuD1_3.
Step 3: (2R,3S)-3-Isopropylmalate <=> 4-Methyl-2-oxopentanoate. (2R,3S)-3-Isopropylmalate + NAD+ <=> (2S)-2-Isopropyl-3-oxosuccinate + NADH + H+ (R04426, EC 1.1.1.85). Catalysed by 3-isopropylmalate dehydrogenase: leuB_1 (IMCC3135_02040), leuB_2 (IMCC3135_20400), leuB_3 (IMCC3135_20815), leuB_4 (IMCC3135_26415). Then: 4-Methyl-2-oxopentanoate + CO2 <=> (2S)-2-Isopropyl-3-oxosuccinate (R01652). Non-enzymatic.

Reaction sequence 36 (genes listed for only part of it)
Step 1: Acetyl-CoA <=> Malonyl-CoA. ATP + Acetyl-CoA + HCO3- <=> ADP + Orthophosphate + Malonyl-CoA (R00742, EC 6.4.1.2). Catalysed by acetyl-CoA carboxylase, biotin carboxylase subunit: accC (IMCC3135_06585); acetyl-CoA carboxylase carboxyl transferase subunit alpha: accA (IMCC3135_23820); acetyl-CoA carboxylase carboxyl transferase subunit beta: accD (IMCC3135_26380); acetyl-CoA carboxylase biotin carboxyl carrier protein: accB (IMCC3135_06580).
Step 2: Malonyl-CoA <=> Malonyl-[acyl-carrier protein]. Malonyl-CoA + Acyl-carrier protein <=> CoA + Malonyl-[acyl-carrier protein] (R01626, EC 2.3.1.39). Catalysed by [acyl-carrier-protein] S-malonyltransferase: fabD (IMCC3135_24015).
Step 3: From the substrate of step 1: Acetyl-CoA <=> Acetyl-[acyl-carrier protein]. Reaction R01624. No gene is listed for this step.
Step 4: Acetyl-[acyl-carrier protein] + Malonyl-[acyl-carrier protein] <=> Acetoacetyl-[acp]. Reaction R04355 (fabB_1, fabF_1, IMCC3135_33790, fabF_3, fabF_2, fabB_2), as in step 1 of reaction sequence 1.
Alternative to steps 3-4: Acetyl-CoA + Malonyl-[acyl-carrier protein] <=> Acetoacetyl-[acp]. Acetyl-CoA + Malonyl-[acyl-carrier protein] <=> Acetoacetyl-[acp] + CoA + CO2 (R10707, EC 2.3.1.180). Catalysed by 3-oxoacyl-[acyl-carrier-protein] synthase III: fabH2 (IMCC3135_13390), fabH_1 (IMCC3135_21835).

Reaction sequence 37
Step 1: D-Glucose 1-phosphate <=> dTDP-glucose. dTTP + D-Glucose 1-phosphate <=> Diphosphate + dTDP-glucose (R02328, EC 2.7.7.24). Catalysed by glucose-1-phosphate thymidylyltransferase: rfbA (IMCC3135_07865).
Step 2: dTDP-glucose <=> dTDP-4-oxo-6-deoxy-D-glucose. dTDP-glucose <=> dTDP-4-oxo-6-deoxy-D-glucose + H2O (R06513, EC 4.2.1.46). Catalysed by dTDP-glucose 4,6-dehydratase: rffG (IMCC3135_08000).
Step 3: dTDP-4-oxo-6-deoxy-D-glucose <=> dTDP-4-dehydro-beta-L-rhamnose (R06514, EC 5.1.3.13). Catalysed by dTDP-4-dehydrorhamnose 3,5-epimerase: rmlC (IMCC3135_07990), rfbC (IMCC3135_26275).
Step 4: dTDP-4-dehydro-beta-L-rhamnose <=> dTDP-L-rhamnose. dTDP-L-rhamnose + NADP+ <=> dTDP-4-dehydro-beta-L-rhamnose + NADPH + H+ (R02777, EC 1.1.1.133). Catalysed by dTDP-4-dehydrorhamnose reductase: rmlD_1 (IMCC3135_07995), strL (IMCC3135_13540), rmlD_2 (IMCC3135_22525).

Reaction sequence 38 (genes listed for only part of it)
Step 1: D-Glucose 1-phosphate <=> UDP-glucose. UTP + D-Glucose 1-phosphate <=> Diphosphate + UDP-glucose (R00289, EC 2.7.7.9). Catalysed by UTP--glucose-1-phosphate uridylyltransferase: gtaB_2 (IMCC3135_24990).
Step 2: UDP-glucose <=> Amylose. Reaction R00292. No gene is listed for this step.
Step 3: From the substrate of step 1: D-Glucose 1-phosphate <=> ADP-glucose. ATP + D-Glucose 1-phosphate <=> Diphosphate + ADP-glucose (R00948, EC 2.7.7.27). Catalysed by glucose-1-phosphate adenylyltransferase: glgC_1 (IMCC3135_03615), glgC_2 (IMCC3135_12225), glgC_3 (IMCC3135_17955).
Step 4: ADP-glucose <=> Amylose. ADP-glucose + Amylose <=> ADP + Amylose (R02421, EC 2.4.1.21). Catalysed by starch synthase: glgA (IMCC3135_12220).
Step 5: Amylose <=> Starch (R02110, EC 2.4.1.18). Catalysed by 1,4-alpha-glucan branching enzyme: glgB_1 (IMCC3135_12215), glgB_2 (IMCC3135_17950).

Reaction sequence 39
Step 1: Octanoyl-[acp] <=> [Lipoyl-carrier protein E2]-N6-octanoyl-L-lysine. Octanoyl-[acp] + Lipoyl-carrier protein E2 <=> [Lipoyl-carrier protein E2]-N6-octanoyl-L-lysine + Acyl-carrier protein (R12427, EC 2.3.1.181). Catalysed by lipoyl(octanoyl) transferase: lipB (IMCC3135_10565).
Step 2: [Lipoyl-carrier protein E2]-N6-octanoyl-L-lysine <=> Enzyme N6-(dihydrolipoyl)lysine. [Lipoyl-carrier protein E2]-N6-octanoyl-L-lysine + [Fe-S] cluster scaffold protein carrying a [4Fe-4S]2+ cluster + 2 S-Adenosyl-L-methionine + 2 Reduced [2Fe-2S] ferredoxin + 8 H+ <=> Enzyme N6-(dihydrolipoyl)lysine + [Fe-S] cluster scaffold protein + 2 Hydrogen sulfide + 4 Fe2+ + 2 L-Methionine + 2 5'-Deoxyadenosine + 2 Oxidized [2Fe-2S] ferredoxin (R12423, EC 2.8.1.8). Catalysed by lipoyl synthase: lipA (IMCC3135_10570).
Step 3: From the substrate of step 1: Octanoyl-[acp] <=> [Glycine cleavage system H]-N6-octanoyl-L-lysine. Octanoyl-[acp] + Glycine cleavage system H <=> [Glycine cleavage system H]-N6-octanoyl-L-lysine + Acyl-carrier protein (R12428, EC 2.3.1.181). Catalysed by lipoyl(octanoyl) transferase: lipB.
Step 4: [Glycine cleavage system H]-N6-octanoyl-L-lysine <=> Dihydrolipoylprotein. [Glycine cleavage system H]-N6-octanoyl-L-lysine + [Fe-S] cluster scaffold protein carrying a [4Fe-4S]2+ cluster + 2 S-Adenosyl-L-methionine + 2 Reduced [2Fe-2S] ferredoxin + 8 H+ <=> Dihydrolipoylprotein + [Fe-S] cluster scaffold protein + 2 Hydrogen sulfide + 4 Fe2+ + 2 L-Methionine + 2 5'-Deoxyadenosine + 2 Oxidized [2Fe-2S] ferredoxin (R12424, EC 2.8.1.8). Catalysed by lipoyl synthase: lipA.

Name of this pathway: Metabolic pathways - Granulosicoccus antarcticus
KEGG pathway gai01100
